Pathway: Metabolic pathways - Microchaete diplosiphon (part 4 of 7)
KEGG pathway mdp01100
Organism: Microchaete diplosiphon (Prokaryotes > Bacteria > Cyanobacteriota > Microchaete)
Genes are placed on KEGG's reference pathway by orthology. The organism may not use every step.
Only part of this genome's gene assignments is listed here.

## Cobalamin biosynthesis, aerobic, uroporphyrinogen III => precorrin 2 => cobyrinate a,c-diamide (module M00925, partly present)
(7) Precorrin 6X <=> Precorrin 6Y. Precorrin 6Y + NADP+ <=> Precorrin 6X + NADPH + H+ (R05150, EC 1.3.1.54). Catalysed by precorrin-6A/cobalt-precorrin-6A reductase: NIES3275_15220.
(8) Precorrin 6Y <=> Precorrin 8X. 2 S-Adenosyl-L-methionine + Precorrin 6Y <=> 2 S-Adenosyl-L-homocysteine + Precorrin 8X + CO2 (R05149, EC 2.1.1.132). Catalysed by precorrin-6B C5,15-methyltransferase / cobalt-precorrin-6B C5,C15-methyltransferase: NIES3275_09410.
(9) Precorrin 8X <=> Hydrogenobyrinate (R05177, EC 5.4.99.61). Catalysed by precorrin-8X/cobalt-precorrin-8 methylmutase: NIES3275_12840, NIES3275_42940.
(10) Hydrogenobyrinate <=> Hydrogenobyrinate a,c diamide. Reaction R05224.
(11) Hydrogenobyrinate a,c diamide <=> Cob(II)yrinate a,c diamide. Hydrogenobyrinate a,c diamide + Cobalt ion + ATP + H2O <=> Cob(II)yrinate a,c diamide + Orthophosphate + ADP + H+ (R05227, EC 6.6.1.2). Catalysed by cobaltochelatase CobN: NIES3275_20350.

## Methionine salvage pathway (module M00034, partly present)
(1) L-Methionine <=> S-Adenosyl-L-methionine. Orthophosphate + Diphosphate + S-Adenosyl-L-methionine <=> ATP + L-Methionine + H2O (R00177, EC 2.5.1.6). Catalysed by S-adenosylmethionine synthetase: NIES3275_49560.
(2) S-Adenosyl-L-methionine <=> S-Adenosylmethioninamine. S-Adenosyl-L-methionine + H+ <=> S-Adenosylmethioninamine + CO2 (R00178, EC 4.1.1.50). Catalysed by S-adenosylmethionine decarboxylase: NIES3275_52250.
(3) S-Adenosylmethioninamine <=> 5'-Methylthioadenosine. Reaction R01920.
(4) 5'-Methylthioadenosine <=> 5-Methylthio-D-ribose. Reaction R01401.
(5) 5-Methylthio-D-ribose <=> S-Methyl-5-thio-D-ribose 1-phosphate. Reaction R04143.
- Alternative to steps 4-5: 5'-Methylthioadenosine <=> S-Methyl-5-thio-D-ribose 1-phosphate. 5'-Methylthioadenosine + Orthophosphate <=> Adenine + S-Methyl-5-thio-D-ribose 1-phosphate (R01402, EC 2.4.2.28). Catalysed by 5'-methylthioadenosine phosphorylase: NIES3275_56580; purine-nucleoside/S-methyl-5'-thioadenosine phosphorylase / adenosine deaminase: NIES3275_44140.
(6) S-Methyl-5-thio-D-ribose 1-phosphate <=> S-Methyl-5-thio-D-ribulose 1-phosphate (R04420, EC 5.3.1.23). Catalysed by methylthioribose-1-phosphate isomerase: NIES3275_49500.
(7) S-Methyl-5-thio-D-ribulose 1-phosphate <=> 2,3-Diketo-5-methylthiopentyl-1-phosphate. S-Methyl-5-thio-D-ribulose 1-phosphate <=> 2,3-Diketo-5-methylthiopentyl-1-phosphate + H2O (R07392, EC 4.2.1.109). Catalysed by methylthioribulose-1-phosphate dehydratase: NIES3275_01130.
(8) 2,3-Diketo-5-methylthiopentyl-1-phosphate <=> 2-Hydroxy-3-keto-5-methylthiopentenyl-1-phosphate. Reaction R07393.
(9) 2-Hydroxy-3-keto-5-methylthiopentenyl-1-phosphate <=> 1,2-Dihydroxy-5-(methylthio)pent-1-en-3-one. 2-Hydroxy-3-keto-5-methylthiopentenyl-1-phosphate + H2O <=> 1,2-Dihydroxy-5-(methylthio)pent-1-en-3-one + Orthophosphate (R07394, EC 3.1.3.87). Catalysed by 2-hydroxy-3-keto-5-methylthiopentenyl-1-phosphate phosphatase: NIES3275_01120.
(10) 1,2-Dihydroxy-5-(methylthio)pent-1-en-3-one <=> 4-Methylthio-2-oxobutanoic acid. 1,2-Dihydroxy-5-(methylthio)pent-1-en-3-one + Oxygen <=> 4-Methylthio-2-oxobutanoic acid + Formate (R07364, EC 1.13.11.54). Catalysed by 1,2-dihydroxy-3-keto-5-methylthiopentene dioxygenase: NIES3275_01110, NIES3275_69420.
(11) 4-Methylthio-2-oxobutanoic acid => L-Methionine. Reaction R07396 or R12507.

## Methionine biosynthesis, aspartate => homoserine => methionine (module M00017, partly present)
(1) L-Aspartate <=> 4-Phospho-L-aspartate. Reaction R00480 (NIES3275_68200), as in step 1 of module M00527.
(2) 4-Phospho-L-aspartate <=> L-Aspartate 4-semialdehyde. Reaction R02291 (NIES3275_29440), as in step 2 of module M00527.
(3) L-Aspartate 4-semialdehyde <=> L-Homoserine. Reaction R01773 (NIES3275_49520), as in step 3 of module M00018. Alternatively: Reaction R01775 (NIES3275_49520), as in step 3 of module M00018.
(4) L-Homoserine <=> O-Succinyl-L-homoserine. Succinyl-CoA + L-Homoserine <=> CoA + O-Succinyl-L-homoserine (R01777, EC 2.3.1.46). Catalysed by homoserine O-acetyltransferase/O-succinyltransferase: NIES3275_31380.
(5) O-Succinyl-L-homoserine <=> L-Cystathionine. Reaction R03260.
(6) From the product of step 3: L-Homoserine <=> O-Phospho-L-homoserine. Reaction R01771 (NIES3275_14150), as in step 4 of module M00018.
(7) O-Phospho-L-homoserine <=> L-Cystathionine. Reaction R13363.
(8) L-Cystathionine <=> L-Homocysteine. Reaction R01286.
(9) L-Homocysteine <=> L-Methionine. 5-Methyltetrahydrofolate + L-Homocysteine <=> Tetrahydrofolate + L-Methionine (R00946, EC 2.1.1.13). Catalysed by 5-methyltetrahydrofolate--homocysteine methyltransferase: NIES3275_46330.

## Shikimate pathway, phosphoenolpyruvate + erythrose-4P => chorismate (module M00022, partly present)
(1) Phosphoenolpyruvate + D-Erythrose 4-phosphate <=> 2-Dehydro-3-deoxy-D-arabino-heptonate 7-phosphate. Phosphoenolpyruvate + D-Erythrose 4-phosphate + H2O <=> 2-Dehydro-3-deoxy-D-arabino-heptonate 7-phosphate + Orthophosphate (R01826, EC 2.5.1.54). Catalysed by 3-deoxy-7-phosphoheptulonate synthase: NIES3275_19020; 3-deoxy-7-phosphoheptulonate synthase: NIES3275_15760, NIES3275_25930.
(2) 2-Dehydro-3-deoxy-D-arabino-heptonate 7-phosphate <=> 3-Dehydroquinate. 2-Dehydro-3-deoxy-D-arabino-heptonate 7-phosphate <=> 3-Dehydroquinate + Orthophosphate (R03083, EC 4.2.3.4). Catalysed by 3-dehydroquinate synthase: NIES3275_69840.
(3) 3-Dehydroquinate <=> 3-Dehydroshikimate. 3-Dehydroquinate <=> 3-Dehydroshikimate + H2O (R03084, EC 4.2.1.10). Catalysed by 3-dehydroquinate dehydratase II: NIES3275_44590.
(4) 3-Dehydroshikimate <=> Shikimate. Reaction R02413.
(5) Shikimate <=> Shikimate 3-phosphate. ATP + Shikimate <=> ADP + Shikimate 3-phosphate (R02412, EC 2.7.1.71). Catalysed by shikimate kinase: NIES3275_64090.
(6) Shikimate 3-phosphate <=> 5-O-(1-Carboxyvinyl)-3-phosphoshikimate. Phosphoenolpyruvate + Shikimate 3-phosphate <=> Orthophosphate + 5-O-(1-Carboxyvinyl)-3-phosphoshikimate (R03460, EC 2.5.1.19). Catalysed by 3-phosphoshikimate 1-carboxyvinyltransferase: NIES3275_64560.
(7) 5-O-(1-Carboxyvinyl)-3-phosphoshikimate <=> Chorismate. 5-O-(1-Carboxyvinyl)-3-phosphoshikimate <=> Chorismate + Orthophosphate (R01714, EC 4.2.3.5). Catalysed by chorismate synthase: NIES3275_46860.

## De novo pyrimidine biosynthesis, glutamine (+ PRPP) => UMP (module M00051, partly present)
(1) L-Glutamine <=> Carbamoyl phosphate. Reaction R00575 (carB, NIES3275_74300), as in step 2 of module M00978.
(2) Carbamoyl phosphate <=> N-Carbamoyl-L-aspartate. Carbamoyl phosphate + L-Aspartate <=> Orthophosphate + N-Carbamoyl-L-aspartate (R01397, EC 2.1.3.2). Catalysed by aspartate carbamoyltransferase catalytic subunit: pyrB (NIES3275_26000).
(3) N-Carbamoyl-L-aspartate <=> (S)-Dihydroorotate. (S)-Dihydroorotate + H2O <=> N-Carbamoyl-L-aspartate (R01993, EC 3.5.2.3). Catalysed by dihydroorotase: NIES3275_52170, NIES3275_61100.
(4) (S)-Dihydroorotate <=> Orotate. (S)-Dihydroorotate + Quinone <=> Orotate + Hydroquinone (R01868, EC 1.3.5.2). Catalysed by dihydroorotate dehydrogenase: NIES3275_25000.
(5) Orotate + 5-Phospho-alpha-D-ribose 1-diphosphate <=> Orotidine 5'-phosphate. Orotidine 5'-phosphate + Diphosphate <=> Orotate + 5-Phospho-alpha-D-ribose 1-diphosphate (R01870, EC 2.4.2.10). Catalysed by orotate phosphoribosyltransferase: NIES3275_60770; uridine monophosphate synthetase: NIES3275_54490.
(6) Orotidine 5'-phosphate <=> UMP. Orotidine 5'-phosphate <=> UMP + CO2 (R00965, EC 4.1.1.23). Catalysed by orotidine-5'-phosphate decarboxylase: NIES3275_00850; uridine monophosphate synthetase: NIES3275_54490.

## Adenine ribonucleotide degradation, AMP => Urate (module M00958, partly present)
(1) AMP <=> IMP. Reaction R00181.
(2) IMP <=> Inosine. IMP + H2O <=> Inosine + Orthophosphate (R01126, EC 3.1.3.5). Catalysed by 5'/3'-nucleotidase: NIES3275_24820, NIES3275_42370.
(3) From the substrate of step 1: AMP <=> Adenosine. AMP + H2O <=> Adenosine + Orthophosphate (R00183, EC 3.1.3.5). Catalysed by 5'/3'-nucleotidase: NIES3275_24820, NIES3275_42370.
(4) Adenosine <=> Inosine. Adenosine + H2O <=> Inosine + Ammonia (R01560, EC 3.5.4.4). Catalysed by adenosine deaminase: NIES3275_74600; purine-nucleoside/S-methyl-5'-thioadenosine phosphorylase / adenosine deaminase: NIES3275_44140.
(5) Inosine <=> Hypoxanthine. Inosine + Orthophosphate <=> Hypoxanthine + alpha-D-Ribose 1-phosphate (R01863, EC 2.4.2.1). Catalysed by purine-nucleoside/S-methyl-5'-thioadenosine phosphorylase / adenosine deaminase: NIES3275_44140.
(6) Hypoxanthine <=> Xanthine. Hypoxanthine + NAD+ + H2O <=> Xanthine + NADH + H+ (R01768, EC 1.17.1.4). Catalysed by xanthine dehydrogenase YagR molybdenum-binding subunit: NIES3275_34250; xanthine dehydrogenase YagS FAD-binding subunit: NIES3275_34240.
(7) Xanthine <=> Urate. Xanthine + NAD+ + H2O <=> Urate + NADH + H+ (R02103, EC 1.17.1.4). Catalysed by xanthine dehydrogenase YagR molybdenum-binding subunit: NIES3275_34250; xanthine dehydrogenase YagS FAD-binding subunit: NIES3275_34240.

## Thiamine biosynthesis, prokaryotes, AIR (+ DXP/tyrosine) => TMP/TPP (module M00127, partly present)
(1) Sulfur-carrier protein <=> Adenylyl-[sulfur-carrier protein]. Reaction R07459.
(2) Adenylyl-[sulfur-carrier protein] <=> Thiocarboxy-[sulfur-carrier protein]. Reaction R07461.
(3) New starting compound: L-Tyrosine <=> Iminoglycine. Reaction R10246.
(4) 1-Deoxy-D-xylulose 5-phosphate + Iminoglycine + Thiocarboxy-[sulfur-carrier protein] <=> 2-[(2R,5Z)-2-Carboxy-4-methylthiazol-5(2H)-ylidene]ethyl phosphate. 1-Deoxy-D-xylulose 5-phosphate + Iminoglycine + Thiocarboxy-[sulfur-carrier protein] <=> 2-[(2R,5Z)-2-Carboxy-4-methylthiazol-5(2H)-ylidene]ethyl phosphate + Sulfur-carrier protein + 2 H2O (R10247, EC 2.8.1.10). Catalysed by thiazole synthase: thiG (NIES3275_08640).
(5) 2-[(2R,5Z)-2-Carboxy-4-methylthiazol-5(2H)-ylidene]ethyl phosphate <=> 2-(2-Carboxy-4-methylthiazol-5-yl)ethyl phosphate. Reaction R09977.
(6) New starting compound: Aminoimidazole ribotide <=> 4-Amino-2-methyl-5-(phosphooxymethyl)pyrimidine. Aminoimidazole ribotide + S-Adenosyl-L-methionine <=> 4-Amino-2-methyl-5-(phosphooxymethyl)pyrimidine + 5'-Deoxyadenosine + L-Methionine + Formate + CO (R03472, EC 4.1.99.17). Catalysed by phosphomethylpyrimidine synthase: NIES3275_60740.
(7) 4-Amino-2-methyl-5-(phosphooxymethyl)pyrimidine <=> 4-Amino-5-hydroxymethyl-2-methylpyrimidine diphosphate. ATP + 4-Amino-2-methyl-5-(phosphooxymethyl)pyrimidine <=> ADP + 4-Amino-5-hydroxymethyl-2-methylpyrimidine diphosphate (R04509, EC 2.7.4.7). Catalysed by hydroxymethylpyrimidine/phosphomethylpyrimidine kinase: NIES3275_60910.
(8) 4-Amino-5-hydroxymethyl-2-methylpyrimidine diphosphate + 2-(2-Carboxy-4-methylthiazol-5-yl)ethyl phosphate <=> Thiamin monophosphate. 4-Amino-5-hydroxymethyl-2-methylpyrimidine diphosphate + 2-(2-Carboxy-4-methylthiazol-5-yl)ethyl phosphate <=> Thiamin monophosphate + Diphosphate + CO2 (R10712, EC 2.5.1.3). Catalysed by thiamine-phosphate pyrophosphorylase: NIES3275_01870.
(9) Thiamin monophosphate <=> Thiamin diphosphate. ATP + Thiamin monophosphate <=> ADP + Thiamin diphosphate (R00617, EC 2.7.4.16). Catalysed by thiamine-monophosphate kinase: NIES3275_27110.

## Deoxyribonucleotide biosynthesis, ADP/GDP/CDP/UDP => dATP/dGTP/dCTP/dUTP (module M00053, partly present)
(1) ADP <=> dADP. Reaction R02017.
(2) dADP <=> dATP. ATP + dADP <=> ADP + dATP (R01137, EC 2.7.4.6). Catalysed by nucleoside-diphosphate kinase: NIES3275_63900.
(3) New starting compound: GDP <=> dGDP. Reaction R02019.
(4) dGDP <=> dGTP. ATP + dGDP <=> ADP + dGTP (R01857, EC 2.7.4.6). Catalysed by nucleoside-diphosphate kinase: NIES3275_63900.
(5) New starting compound: CDP <=> dCDP. Reaction R02024.
(6) dCDP <=> dCTP. ATP + dCDP <=> ADP + dCTP (R02326, EC 2.7.4.6). Catalysed by nucleoside-diphosphate kinase: NIES3275_63900.
(7) New starting compound: UDP <=> dUDP. Reaction R02018.
(8) dUDP <=> dUTP. ATP + dUDP <=> ADP + dUTP (R02331, EC 2.7.4.6). Catalysed by nucleoside-diphosphate kinase: NIES3275_63900.

## Pantothenate biosynthesis, valine/L-aspartate => pantothenate (module M00119, partly present)
(1) L-Valine <=> 3-Methyl-2-oxobutanoic acid. Reaction R01214.
(2) 3-Methyl-2-oxobutanoic acid <=> 2-Dehydropantoate. 5,10-Methylenetetrahydrofolate + 3-Methyl-2-oxobutanoic acid + H2O <=> Tetrahydrofolate + 2-Dehydropantoate (R01226, EC 2.1.2.11). Catalysed by 3-methyl-2-oxobutanoate hydroxymethyltransferase: NIES3275_59420.
(3) 2-Dehydropantoate <=> (R)-Pantoate. (R)-Pantoate + NADP+ <=> 2-Dehydropantoate + NADPH + H+ (R02472, EC 1.1.1.169). Catalysed by 2-dehydropantoate 2-reductase: NIES3275_09550.
(4) New starting compound: L-Aspartate <=> beta-Alanine. L-Aspartate <=> beta-Alanine + CO2 (R00489, EC 4.1.1.11). Catalysed by aspartate 1-decarboxylase: NIES3275_06110.
(5) (R)-Pantoate + beta-Alanine <=> Pantothenate. ATP + (R)-Pantoate + beta-Alanine <=> AMP + Diphosphate + Pantothenate (R02473, EC 6.3.2.1). Catalysed by pantoate ligase / CMP/dCMP kinase: NIES3275_13710.

## Fatty acid biosynthesis, initiation (module M00082, partly present)
(1) Acetyl-CoA <=> Malonyl-CoA. ATP + Acetyl-CoA + HCO3- <=> ADP + Orthophosphate + Malonyl-CoA (R00742, EC 6.4.1.2). Catalysed by acetyl-CoA carboxylase, biotin carboxylase subunit: NIES3275_05360; acetyl-CoA carboxylase carboxyl transferase subunit alpha: NIES3275_62180; acetyl-CoA carboxylase carboxyl transferase subunit beta: NIES3275_68980.
(2) Malonyl-CoA <=> Malonyl-[acyl-carrier protein]. Malonyl-CoA + Acyl-carrier protein <=> CoA + Malonyl-[acyl-carrier protein] (R01626, EC 2.3.1.39). Catalysed by [acyl-carrier-protein] S-malonyltransferase: NIES3275_60120.
(3) From the substrate of step 1: Acetyl-CoA <=> Acetyl-[acyl-carrier protein]. Reaction R01624.
(4) Acetyl-[acyl-carrier protein] + Malonyl-[acyl-carrier protein] <=> Acetoacetyl-[acp]. Reaction R04355 (NIES3275_08030, NIES3275_61320), as in step 1 of module M00083.
- Alternative to steps 3-4: Acetyl-CoA + Malonyl-[acyl-carrier protein] <=> Acetoacetyl-[acp]. Acetyl-CoA + Malonyl-[acyl-carrier protein] <=> Acetoacetyl-[acp] + CoA + CO2 (R10707, EC 2.3.1.180). Catalysed by 3-oxoacyl-[acyl-carrier-protein] synthase III: NIES3275_60110.

## Proline metabolism (module M00972, partly present)
(1) L-Ornithine <=> L-Glutamate 5-semialdehyde. L-Ornithine + 2-Oxoglutarate <=> L-Glutamate 5-semialdehyde + L-Glutamate (R00667, EC 2.6.1.13). Catalysed by ornithine--oxo-acid transaminase: NIES3275_57540.
(2) L-Glutamate 5-semialdehyde <=> (S)-1-Pyrroline-5-carboxylate. L-Glutamate 5-semialdehyde <=> (S)-1-Pyrroline-5-carboxylate + H2O (R03314). Non-enzymatic.
(3) (S)-1-Pyrroline-5-carboxylate <=> L-Proline. L-Proline + NAD+ <=> (S)-1-Pyrroline-5-carboxylate + NADH + H+ (R01248, EC 1.5.1.2). Catalysed by pyrroline-5-carboxylate reductase: NIES3275_24050. Alternatively: Reaction R01251 (NIES3275_24050), as in step 4 of module M00015.
(4) L-Proline <=> (S)-1-Pyrroline-5-carboxylate. Reaction R01253 (NIES3275_69780), as in step 1 of module M00970.

## Phenylalanine biosynthesis, chorismate => phenylpyruvate => phenylalanine (module M00024, partly present)
(1) Chorismate <=> Prephenate (R01715, EC 5.4.99.5). Catalysed by chorismate mutase: NIES3275_62300.
(2) Prephenate <=> Phenylpyruvate. Prephenate <=> Phenylpyruvate + H2O + CO2 (R01373, EC 4.2.1.51). Catalysed by prephenate dehydratase: NIES3275_38170.
(3) Phenylpyruvate <=> L-Phenylalanine. L-Phenylalanine + 2-Oxoglutarate <=> Phenylpyruvate + L-Glutamate (R00694, EC 2.6.1.1, 2.6.1.9). Catalysed by aspartate aminotransferase: NIES3275_10760; histidinol-phosphate aminotransferase: NIES3275_17140, NIES3275_64030.

## GABA (gamma-Aminobutyrate) shunt (module M00027, partly present)
(1) L-Glutamate <=> 4-Aminobutanoate. Reaction R00261.
(2) 4-Aminobutanoate <=> Succinate semialdehyde. 4-Aminobutanoate + 2-Oxoglutarate <=> Succinate semialdehyde + L-Glutamate (R01648, EC 2.6.1.19). Catalysed by 4-aminobutyrate aminotransferase: NIES3275_13880.
(3) Succinate semialdehyde <=> Succinate. Succinate semialdehyde + NAD+ + H2O <=> Succinate + NADH + H+ (R00713, EC 1.2.1.16). Catalysed by succinate-semialdehyde dehydrogenase / glutarate-semialdehyde dehydrogenase: NIES3275_47190. Alternatively: Succinate semialdehyde + NADP+ + H2O <=> Succinate + NADPH + H+ (R00714, EC 1.2.1.16, 1.2.1.79). Catalysed by succinate-semialdehyde dehydrogenase / glutarate-semialdehyde dehydrogenase: NIES3275_47190.

## Methionine degradation (module M00035, partly present)
(1) L-Methionine <=> S-Adenosyl-L-methionine. Reaction R00177 (NIES3275_49560), as in step 1 of module M00034.
(2) S-Adenosyl-L-methionine <=> S-Adenosyl-L-homocysteine. S-Adenosyl-L-methionine + DNA cytosine <=> S-Adenosyl-L-homocysteine + 5-Methylcytosine in DNA (R04858, EC 2.1.1.37). Catalysed by DNA (cytosine-5)-methyltransferase 1: NIES3275_04070, NIES3275_20670, NIES3275_29470, NIES3275_53490.
(3) S-Adenosyl-L-homocysteine <=> L-Homocysteine. S-Adenosyl-L-homocysteine + H2O <=> Adenosine + L-Homocysteine (R00192, EC 3.13.2.1). Catalysed by adenosylhomocysteinase: NIES3275_12010.
(4) L-Serine + L-Homocysteine <=> L-Cystathionine. Reaction R01290.

## Polyamine biosynthesis, arginine => agmatine => putrescine => spermidine (module M00133, partly present)
(1) L-Arginine <=> Agmatine. L-Arginine <=> Agmatine + CO2 (R00566, EC 4.1.1.19). Catalysed by arginine decarboxylase: NIES3275_63890.
(2) Agmatine <=> Putrescine. Agmatine + H2O <=> Putrescine + Urea (R01157, EC 3.5.3.11). Catalysed by agmatinase: NIES3275_62700.
(3) New starting compound: S-Adenosyl-L-methionine <=> S-Adenosylmethioninamine. Reaction R00178 (NIES3275_52250), as in step 2 of module M00034.
(4) S-Adenosylmethioninamine + Putrescine <=> Spermidine. Reaction R01920.

## C1-unit interconversion, prokaryotes (module M00140, partly present)
(1) Tetrahydrofolate <=> 5,10-Methylenetetrahydrofolate. Reaction R00945 (NIES3275_62490), as in step 6 of module M00532.
(2) 5,10-Methylenetetrahydrofolate <=> 5,10-Methenyltetrahydrofolate. 5,10-Methylenetetrahydrofolate + NADP+ <=> 5,10-Methenyltetrahydrofolate + NADPH (R01220, EC 1.5.1.5). Catalysed by methylenetetrahydrofolate dehydrogenase (NADP+) / methenyltetrahydrofolate cyclohydrolase: NIES3275_16950.
(3) 5,10-Methenyltetrahydrofolate <=> 10-Formyltetrahydrofolate. 5,10-Methenyltetrahydrofolate + H2O <=> 10-Formyltetrahydrofolate + H+ (R01655, EC 3.5.4.9). Catalysed by methylenetetrahydrofolate dehydrogenase (NADP+) / methenyltetrahydrofolate cyclohydrolase: NIES3275_16950.
(4) 10-Formyltetrahydrofolate <=> Tetrahydrofolate. Reaction R00943.

## Isoleucine biosynthesis, pyruvate => 2-oxobutanoate (module M00535, partly present)
(1) Pyruvate <=> (R)-2-Methylmalate. Reaction R07399.
(2) (R)-2-Methylmalate <=> 2-Methylmaleate. (R)-2-Methylmalate <=> 2-Methylmaleate + H2O (R03896, EC 4.2.1.35). Catalysed by 3-isopropylmalate/(R)-2-methylmalate dehydratase large subunit: NIES3275_53610; 3-isopropylmalate/(R)-2-methylmalate dehydratase small subunit: NIES3275_53600.
(3) 2-Methylmaleate <=> D-erythro-3-Methylmalate. 2-Methylmaleate + H2O <=> D-erythro-3-Methylmalate (R03898, EC 4.2.1.35). Catalysed by 3-isopropylmalate/(R)-2-methylmalate dehydratase large subunit: NIES3275_53610; 3-isopropylmalate/(R)-2-methylmalate dehydratase small subunit: NIES3275_53600.
(4) D-erythro-3-Methylmalate <=> 2-Oxobutanoate. 2-Oxobutanoate + CO2 + NADH + H+ <=> D-erythro-3-Methylmalate + NAD+ (R00994, EC 1.1.1.85). Catalysed by 3-isopropylmalate dehydrogenase: NIES3275_69020.

## Guanine ribonucleotide degradation, GMP => Urate (module M00959, partly present)
(1) GMP <=> Guanosine. GMP + H2O <=> Guanosine + Orthophosphate (R01227, EC 3.1.3.5). Catalysed by 5'/3'-nucleotidase: NIES3275_24820, NIES3275_42370.
(2) Guanosine <=> Guanine. Guanosine + Orthophosphate <=> Guanine + alpha-D-Ribose 1-phosphate (R02147, EC 2.4.2.1). Catalysed by purine-nucleoside/S-methyl-5'-thioadenosine phosphorylase / adenosine deaminase: NIES3275_44140.
(3) Guanine <=> Xanthine. Reaction R01676.
(4) Xanthine <=> Urate. Reaction R02103 (NIES3275_34250, NIES3275_34240), as in step 7 of module M00958.

## Thiamine salvage pathway, HMP/HET => TMP (module M00899, partly present)
(1) 5-(2-Hydroxyethyl)-4-methylthiazole <=> 4-Methyl-5-(2-phosphooxyethyl)thiazole. Reaction R04448.
(2) New starting compound: 4-Amino-5-hydroxymethyl-2-methylpyrimidine <=> 4-Amino-2-methyl-5-(phosphooxymethyl)pyrimidine. ATP + 4-Amino-5-hydroxymethyl-2-methylpyrimidine <=> ADP + 4-Amino-2-methyl-5-(phosphooxymethyl)pyrimidine (R03471, EC 2.7.1.49). Catalysed by hydroxymethylpyrimidine/phosphomethylpyrimidine kinase: NIES3275_60910.
(3) 4-Amino-2-methyl-5-(phosphooxymethyl)pyrimidine <=> 4-Amino-5-hydroxymethyl-2-methylpyrimidine diphosphate. Reaction R04509 (NIES3275_60910), as in step 7 of module M00127.
(4) 4-Amino-5-hydroxymethyl-2-methylpyrimidine diphosphate + 4-Methyl-5-(2-phosphooxyethyl)thiazole <=> Thiamin monophosphate. 4-Amino-5-hydroxymethyl-2-methylpyrimidine diphosphate + 4-Methyl-5-(2-phosphooxyethyl)thiazole <=> Diphosphate + Thiamin monophosphate (R03223, EC 2.5.1.3). Catalysed by thiamine-phosphate pyrophosphorylase: NIES3275_01870.

## Serine biosynthesis, glycerate-3P => serine (module M00020, partly present)
(1) 3-Phospho-D-glycerate <=> 3-Phosphonooxypyruvate. 3-Phospho-D-glycerate + NAD+ <=> 3-Phosphonooxypyruvate + NADH + H+ (R01513, EC 1.1.1.95). Catalysed by D-3-phosphoglycerate dehydrogenase / 2-oxoglutarate reductase: NIES3275_69290.
(2) 3-Phosphonooxypyruvate <=> O-Phospho-L-serine. O-Phospho-L-serine + 2-Oxoglutarate <=> 3-Phosphonooxypyruvate + L-Glutamate (R04173, EC 2.6.1.52). Catalysed by phosphoserine aminotransferase: NIES3275_41860.
(3) O-Phospho-L-serine <=> L-Serine. Reaction R00582.

## Triacylglycerol biosynthesis (module M00089, partly present)
(1) sn-Glycerol 3-phosphate <=> 1-Acyl-sn-glycerol 3-phosphate. Reaction R00851.
(2) 1-Acyl-sn-glycerol 3-phosphate <=> Phosphatidate. Phosphatidate + CoA <=> 1-Acyl-sn-glycerol 3-phosphate + Acyl-CoA (R02241, EC 2.3.1.51). Catalysed by 1-acyl-sn-glycerol-3-phosphate acyltransferase: NIES3275_60130.
(3) Phosphatidate <=> 1,2-Diacyl-sn-glycerol. Reaction R02239.
(4) 1,2-Diacyl-sn-glycerol <=> Triacylglycerol. Triacylglycerol + CoA <=> 1,2-Diacyl-sn-glycerol + Acyl-CoA (R02251, EC 2.3.1.20). Catalysed by diacylglycerol/phytol O-acyltransferase: NIES3275_28540, NIES3275_45640.

## Glycogen degradation, glycogen => glucose-6P (module M00855, partly present)
(1) Starch <=> D-Glucose 1-phosphate. Starch + Orthophosphate <=> Amylose + D-Glucose 1-phosphate (R02111, EC 2.4.1.1). Catalysed by glycogen phosphorylase: NIES3275_53940, NIES3275_66450; 4-alpha-glucanotransferase: NIES3275_37250.
(2) D-Glucose 1-phosphate <=> D-Glucose 6-phosphate (R08639, EC 5.4.2.2). Catalysed by phosphoglucomutase: NIES3275_21800.

## UDP-Xyl/L-Ara biosynthesis, UDP-Glc => UDP-Xyl => UDP-L-Ala (module M00997, partly present)
(1) UDP-glucose <=> UDP-glucuronate. UDP-glucose + H2O + 2 NAD+ <=> UDP-glucuronate + 2 NADH + 2 H+ (R00286, EC 1.1.1.22). Catalysed by UDPglucose 6-dehydrogenase: NIES3275_60450.
(2) UDP-glucuronate <=> UDP-D-xylose. UDP-glucuronate <=> UDP-D-xylose + CO2 (R01384, EC 4.1.1.35). Catalysed by UDP-glucuronate decarboxylase: NIES3275_60440.
(3) UDP-D-xylose <=> UDP-L-arabinose. Reaction R01473.

## Further reactions
- 3-Oxopropanoate <=> 3-Hydroxypropanoate. 3-Hydroxypropanoate + NADP+ <=> 3-Oxopropanoate + NADPH + H+ (R09289, EC 1.1.1.-). Catalysed by 3-hydroxy acid dehydrogenase / malonic semialdehyde reductase: NIES3275_75370.
- trans,trans-Farnesyl diphosphate <=> Presqualene diphosphate. 2 trans,trans-Farnesyl diphosphate <=> Diphosphate + Presqualene diphosphate (R00702, EC 2.5.1.21). Catalysed by farnesyl-diphosphate farnesyltransferase: NIES3275_17370.
- Presqualene diphosphate <=> Squalene. Presqualene diphosphate + NADPH + H+ <=> Diphosphate + Squalene + NADP+ (R02872, EC 2.5.1.21). Catalysed by farnesyl-diphosphate farnesyltransferase: NIES3275_17370.
- 2-Hydroxymuconate <=> gamma-Oxalocrotonate (R03966, EC 5.3.2.6). Catalysed by 4-oxalocrotonate tautomerase: NIES3275_10210.
- 2-Hydroxy-5-methyl-cis,cis-muconate <=> 2-Oxo-5-methyl-cis-muconate (R05389, EC 5.3.2.6). Catalysed by 4-oxalocrotonate tautomerase: NIES3275_10210.
- Pyruvate <=> Phosphoenolpyruvate. ATP + Pyruvate + H2O <=> AMP + Phosphoenolpyruvate + Orthophosphate (R00199, EC 2.7.9.2). Catalysed by pyruvate, water dikinase: NIES3275_00580, NIES3275_49060, NIES3275_62840, NIES3275_64360.
- 2-Oxoglutarate + Acetyl-CoA <=> (R)-2-Hydroxybutane-1,2,4-tricarboxylate. Acetyl-CoA + H2O + 2-Oxoglutarate <=> (R)-2-Hydroxybutane-1,2,4-tricarboxylate + CoA (R00271, EC 2.3.3.14). Catalysed by homocitrate synthase NifV: NIES3275_27280, aksA (NIES3275_32850).
- 2-Oxoglutarate <=> L-Glutamate. L-Glutamate + NADP+ + H2O <=> 2-Oxoglutarate + Ammonia + NADPH + H+ (R00248, EC 1.4.1.3). Catalysed by glutamate dehydrogenase (NAD(P)+): NIES3275_65280.
- trans-Anhydromevalonate 5-phosphate <=> Isopentenyl phosphate. trans-Anhydromevalonate 5-phosphate <=> Isopentenyl phosphate + CO2 (R12895, EC 4.1.1.126). Catalysed by flavin prenyltransferase: NIES3275_64130.
- Dolichyl phosphate D-mannose + [Protein]-L-serine <=> (Man)1 (Ser/Thr)1. Dolichyl phosphate D-mannose + [Protein]-L-serine <=> Dolichyl phosphate + G13027 (R07620, EC 2.4.1.109). Catalysed by dolichyl-phosphate-mannose-protein mannosyltransferase: NIES3275_49090.
- 5-Oxopentanoate <=> Glutarate. 5-Oxopentanoate + NAD+ + H2O <=> Glutarate + NADH + H+ (R02401, EC 1.2.1.20). Catalysed by succinate-semialdehyde dehydrogenase / glutarate-semialdehyde dehydrogenase: NIES3275_47190.
- (S)-2-Hydroxyglutarate <=> 2-Oxoglutarate. (S)-2-Hydroxyglutarate + Quinone <=> 2-Oxoglutarate + Hydroquinone (R12217, EC 1.1.5.13). Catalysed by (S)-2-hydroxyglutarate dehydrogenase: NIES3275_43540.
- UDP-N-acetyl-alpha-D-glucosamine <=> UDP-3-O-(3-hydroxytetradecanoyl)-N-acetylglucosamine. (3R)-3-Hydroxytetradecanoyl-[acyl-carrier protein] + UDP-N-acetyl-alpha-D-glucosamine <=> Acyl-carrier protein + UDP-3-O-(3-hydroxytetradecanoyl)-N-acetylglucosamine (R04567, EC 2.3.1.129). Catalysed by UDP-N-acetylglucosamine acyltransferase: NIES3275_26190.
- UDP-3-O-(3-hydroxytetradecanoyl)-N-acetylglucosamine <=> UDP-3-O-(3-hydroxytetradecanoyl)-D-glucosamine. UDP-3-O-(3-hydroxytetradecanoyl)-N-acetylglucosamine + H2O <=> UDP-3-O-(3-hydroxytetradecanoyl)-D-glucosamine + Acetate (R04587, EC 3.5.1.108). Catalysed by UDP-3-O-[3-hydroxymyristoyl] N-acetylglucosamine deacetylase: NIES3275_26210.
- UDP-3-O-(3-hydroxytetradecanoyl)-D-glucosamine <=> UDP-2,3-bis(3-hydroxytetradecanoyl)glucosamine. UDP-3-O-(3-hydroxytetradecanoyl)-D-glucosamine + (3R)-3-Hydroxytetradecanoyl-[acyl-carrier protein] <=> UDP-2,3-bis(3-hydroxytetradecanoyl)glucosamine + Acyl-carrier protein (R04550, EC 2.3.1.191). Catalysed by UDP-3-O-[3-hydroxymyristoyl] glucosamine N-acyltransferase: NIES3275_08140.
- UDP-2,3-bis(3-hydroxytetradecanoyl)glucosamine + Lipid X <=> Lipid A disaccharide. UDP-2,3-bis(3-hydroxytetradecanoyl)glucosamine + Lipid X <=> UDP + Lipid A disaccharide (R04606, EC 2.4.1.182). Catalysed by lipid-A-disaccharide synthase: NIES3275_26180.
- Uridine <=> alpha-D-Ribose 1-phosphate. Uridine + Orthophosphate <=> Uracil + alpha-D-Ribose 1-phosphate (R01876, EC 2.4.2.3). Catalysed by uridine phosphorylase: NIES3275_14890.
- Chorismate <=> 4-Hydroxybenzoate. 4-Hydroxybenzoate + Pyruvate <=> Chorismate (R01302, EC 4.1.3.40). Catalysed by chorismate lyase: NIES3275_05340.
- 4-Hydroxybenzoate + all-trans-Polyprenyl diphosphate <=> 4-Hydroxy-3-polyprenylbenzoate. all-trans-Polyprenyl diphosphate + 4-Hydroxybenzoate <=> 4-Hydroxy-3-polyprenylbenzoate + Diphosphate (R05000, EC 2.5.1.39). Catalysed by 4-hydroxybenzoate polyprenyltransferase: NIES3275_62020.
- 4-Hydroxy-3-polyprenylbenzoate <=> 2-Polyprenylphenol. 2-Polyprenylphenol + CO2 <=> 4-Hydroxy-3-polyprenylbenzoate (R04985, EC 4.1.1.98). Catalysed by 4-hydroxy-3-polyprenylbenzoate decarboxylase: NIES3275_34790; flavin prenyltransferase: NIES3275_64130.
- 2-Polyprenyl-6-methoxyphenol <=> 2-Methoxy-6-all-trans-polyprenyl-1,4-benzoquinol. 2-Polyprenyl-6-methoxyphenol + Oxygen <=> 2-Methoxy-6-all-trans-polyprenyl-1,4-benzoquinol + H2O (R12658, EC 1.14.13.-). Catalysed by 2-octaprenyl-6-methoxyphenol hydroxylase: NIES3275_36070.
- Xylitol <=> D-Xylulose. Xylitol + NAD+ <=> D-Xylulose + NADH + H+ (R01896, EC 1.1.1.14). Catalysed by L-iditol 2-dehydrogenase: NIES3275_31160, NIES3275_36470.
- N-Succinyl-2-L-amino-6-oxoheptanedioate <=> N-Succinyl-LL-2,6-diaminoheptanedioate. N-Succinyl-LL-2,6-diaminoheptanedioate + 2-Oxoglutarate <=> N-Succinyl-2-L-amino-6-oxoheptanedioate + L-Glutamate (R04475, EC 2.6.1.17). Catalysed by acetylornithine/N-succinyldiaminopimelate aminotransferase: NIES3275_50990.
- Coproporphyrin III <=> Fe-coproporphyrin III. Fe-coproporphyrin III + 2 H+ <=> Coproporphyrin III + Fe2+ (R11329, EC 4.99.1.9). Catalysed by protoporphyrin/coproporphyrin ferrochelatase: NIES3275_53660, NIES3275_62540.
- L-Kynurenine <=> 3-Hydroxy-L-kynurenine. L-Kynurenine + Oxygen + NADPH + H+ <=> 3-Hydroxy-L-kynurenine + NADP+ + H2O (R01960, EC 1.14.13.9). Catalysed by kynurenine 3-monooxygenase: NIES3275_41790.
- Oxaloacetate + Propanoyl-CoA <=> 2-Methylcitrate. 2-Methylcitrate + CoA <=> Propanoyl-CoA + Oxaloacetate + H2O (R00931, EC 2.3.3.5). Catalysed by 2-methylcitrate synthase: gltA.
- (Z)-But-2-ene-1,2,3-tricarboxylate <=> (2S,3R)-3-Hydroxybutane-1,2,3-tricarboxylate. (2S,3R)-3-Hydroxybutane-1,2,3-tricarboxylate <=> (Z)-But-2-ene-1,2,3-tricarboxylate + H2O (R04425, EC 4.2.1.99). Catalysed by aconitate hydratase 2 / 2-methylisocitrate dehydratase: NIES3275_00420.
- Isopenicillin N <=> Penicillin N (R04147, EC 5.1.1.17). Catalysed by isopenicillin-N epimerase: NIES3275_41990.
- Oxaloacetate <=> L-Aspartate. L-Aspartate + 2-Oxoglutarate <=> Oxaloacetate + L-Glutamate (R00355, EC 2.6.1.1). Catalysed by aspartate aminotransferase: NIES3275_10760.
- Indoleglycerol phosphate <=> Indole. Indoleglycerol phosphate <=> Indole + D-Glyceraldehyde 3-phosphate (R02340, EC 4.2.1.20). Catalysed by tryptophan synthase alpha chain: NIES3275_61760; tryptophan synthase beta chain: trpB.
